Biotin metabolism in Citrobacter amalonaticus Y19
Subsystem of AGORA2 Citrobacter amalonaticus Y19, a genome-scale metabolic model of Citrobacter amalonaticus Y19, version 2.01. It holds 6 reactions and 10 genes.

- L-alanine + H+ + Pimeloyl-CoA <-> 8-Amino-7-oxononanoate + CO2 + CoA in the cytosol. 8-amino-7-oxononanoate synthase (EC 2.3.1.47), encoded by g.240294.CDS.395 or g.240294.CDS.4157.
- 8-Amino-7-oxononanoate + S-Adenosyl-L-methionine <-> S-Adenosyl-4-methylthio-2-oxobutanoate + 7,8-Diaminononanoate in the cytosol. adenosylmethionine-8-amino-7-oxononanoate transaminase (EC 2.6.1.62), encoded by g.240294.CDS.4849.
- ATP + CO2 + 7,8-Diaminononanoate -> ADP + Dethiobiotin + 3 H+ + phosphate in the cytosol. dethiobiotin synthase (EC 6.3.3.3), encoded by g.240294.CDS.4439 or g.240294.CDS.1009.
- S-Adenosyl-L-methionine + Dethiobiotin + Sulfur -> Biotin + 5-Deoxyadenosine + H+ + L-methionine in the cytosol. Biotin synthase (EC 2.8.1.6), encoded by g.240294.CDS.4106.
- Holocarboxylase (biotin covalent bound to Lys residue of apoC) + ATP + Bicarbonate -> ADP + Carboxybiotin-carboxyl-carrier protein + H+ + phosphate in the cytosol. biotin-carboxyl-carrier-protein:carbon-dioxide ligase (ADP-forming), encoded by g.240294.CDS.96 and g.240294.CDS.4478 and g.240294.CDS.209 and unknown gene.
- Biocytin + H2O -> Biotin + L-lysine in the cytosol. Biotinidase (Biotin) (EC 3.5.1.12), encoded by g.240294.CDS.1931.

Genes: g.240294.CDS.4849, g.240294.CDS.395, g.240294.CDS.4157, g.240294.CDS.96, g.240294.CDS.4478, g.240294.CDS.209, g.240294.CDS.1931, g.240294.CDS.4106, g.240294.CDS.4439, g.240294.CDS.1009